AGORA 1.03 Vibrio parahaemolyticus RIMD 2210633: Fatty acid synthesis
Organism: Vibrio parahaemolyticus RIMD 2210633
126 reactions and 20 genes.

reaction | equation | compartment | EC | gene rule | PMID
3-hydroxyacyl-[acyl-carrier-protein] dehydratase (n-C12:1) | (R)-3-hydroxy-cis-dodec-5-enoyl-[acyl-carrier protein] -> H2O + trans-3-cis-5-dodecenoyl-[acyl-carrier protein] | cytosol | 4.2.1.61 | - | -
enoyl-[acyl-carrier-protein] reductase (NADH) (n-C12:1) | H+ + NADH + trans-3-cis-5-dodecenoyl-[acyl-carrier protein] -> cis-dodec-5-enoyl-[acyl-carrier protein] (n-C12:1) + NAD+ | cytosol | 1.3.1.9 | - | -
3-oxoacyl-[acyl-carrier-protein] synthase (n-C14:1) | cis-dodec-5-enoyl-[acyl-carrier protein] (n-C12:1) + H+ + Malonyl-[acyl-carrier protein] -> 3-oxo-cis-myristol-7-eoyl-[acyl-carrier protein] + acyl carrier protein + CO2 | cytosol | 2.3.1.41 | - | -
acyl-[acyl-carrier-protein] synthetase  (n-C12:0) | acyl carrier protein + ATP + laurate -> AMP + Dodecanoyl-ACP (n-C12:0ACP) + Diphosphate | cytosol | 6.2.1. | - | -
3-oxoacyl-[acyl-carrier-protein] synthase (n-C14:0) | Dodecanoyl-ACP (n-C12:0ACP) + H+ + Malonyl-[acyl-carrier protein] -> 3-Oxotetradecanoyl-[acyl-carrier protein] + acyl carrier protein + CO2 | cytosol | 2.3.1.86 | (g.421.peg.1248 and (g.421.peg.3788 or g.421.peg.1849)) or g.421.peg.1037 | -
3-oxoacyl-[acyl-carrier-protein] reductase (n-C14:0) | 3-Oxotetradecanoyl-[acyl-carrier protein] + H+ + NADPH <-> (R)-3-Hydroxytetradecanoyl-[acyl-carrier protein] + NADP+ | cytosol | 1.1.1.100, 2.3.1.-, 2.3.1.85 | g.421.peg.1103 or g.421.peg.3198 | -
3-hydroxyacyl-[acyl-carrier-protein] dehydratase (n-C14:0) | (R)-3-Hydroxytetradecanoyl-[acyl-carrier protein] -> H2O + trans-Tetradec-2-enoyl-[acyl-carrier protein] | cytosol | 2.3.1.-, 2.3.1.85, 2.3.1.86 | g.421.peg.648 | -
Fatty-acyl-ACP synthase (n-C14:0ACP), reversed | acyl carrier protein + CO2 + H2O + Myristoyl-ACP (n-C14:0ACP) + 2 NADP+ -> Dodecanoyl-ACP (n-C12:0ACP) + 3 H+ + Malonyl-[acyl-carrier protein] + 2 NADPH | cytosol | - | unknown gene | -
3-oxoacyl-[acyl-carrier-protein] synthase (n-C10:0) | H+ + Malonyl-[acyl-carrier protein] + Octanoyl-ACP (n-C8:0ACP) -> 3-Oxodecanoyl-[acyl-carrier protein] + acyl carrier protein + CO2 | cytosol | 2.3.1.86 | (g.421.peg.1248 and (g.421.peg.1849 or g.421.peg.3788)) or g.421.peg.1037 | -
3-oxoacyl-[acyl-carrier-protein] reductase (n-C10:0) | 3-Oxodecanoyl-[acyl-carrier protein] + H+ + NADPH <-> (R)-3-Hydroxydecanoyl-[acyl-carrier protein] + NADP+ | cytosol | 1.1.1.100, 2.3.1.-, 2.3.1.85 | g.421.peg.1103 or g.421.peg.3198 | -
3-hydroxyacyl-[acyl-carrier-protein] dehydratase (n-C10:0) | (R)-3-Hydroxydecanoyl-[acyl-carrier protein] -> H2O + trans-Dec-2-enoyl-[acyl-carrier protein] | cytosol | 2.3.1.-, 2.3.1.85, 2.3.1.86 | g.421.peg.648 or g.421.peg.648 | -
10-methyl-undecanoyl-ACPmalonyl-[acyl-carrier-protein] C-acyltransferase (decarboxylating) | 10-methyl-undecanoyl-ACP + H+ + Malonyl-[acyl-carrier protein] -> 12-methyl-3-oxo-tridecanoyl-ACP + acyl carrier protein + CO2 | cytosol | - | (g.421.peg.1849 or g.421.peg.3788) and g.421.peg.1248 | -
12-methyl-3-oxo-tridecanoyl-ACPNADP+ oxidoreductase | 12-methyl-3-oxo-tridecanoyl-ACP + H+ + NADPH <-> 12-methyl-3-hydroxy-tridecanoyl-ACP + NADP+ | cytosol | - | g.421.peg.1103 or g.421.peg.3198 | -
10-methyl-dodecanoyl-ACPmalonyl-[acyl-carrier-protein] C-acyltransferase (decarboxylating) | 10-methyl-dodecanoyl-ACP + H+ + Malonyl-[acyl-carrier protein] -> 12-methyl-3-oxo-tetra-decanoyl-ACP + acyl carrier protein + CO2 | cytosol | - | g.421.peg.1248 and (g.421.peg.1849 or g.421.peg.3788) | -
12-methyl-3-oxo-tetra-decanoyl-ACPNADP+ oxidoreductase | 12-methyl-3-oxo-tetra-decanoyl-ACP + H+ + NADPH <-> 12-methyl-3-hydroxy-tetra-decanoyl-ACP + NADP+ | cytosol | - | g.421.peg.1103 or g.421.peg.3198 | -
12-methyl-3-hydroxy-tetra-decanoyl-ACP hydro-lyase | 12-methyl-3-hydroxy-tetra-decanoyl-ACP -> 12-methyl-trans-tetra-dec-2-enoyl-ACP + H2O | cytosol | - | unknown gene | -
12-methyl-trans-tetra-dec-2-enoyl-ACPNAD+ oxidoreductase (A-specific) | 12-methyl-trans-tetra-dec-2-enoyl-ACP + H+ + NADH -> 12-methyl-tetra-decanoyl-ACP + NAD+ | cytosol | - | unknown gene | -
12-methyl-tetra-decanoyl-ACPmalonyl-[acyl-carrier-protein] C-acyltransferase (decarboxylating) | 12-methyl-tetra-decanoyl-ACP + H+ + Malonyl-[acyl-carrier protein] -> 14-methyl-3-oxo-hexa-decanoyl-ACP + acyl carrier protein + CO2 | cytosol | - | g.421.peg.1248 and (g.421.peg.3788 or g.421.peg.1849) | -
14-methyl-3-oxo-hexa-decanoyl-ACPNADP+ oxidoreductase | 14-methyl-3-oxo-hexa-decanoyl-ACP + H+ + NADPH <-> 14-methyl-3-hydroxy-hexa-decanoyl-ACP + NADP+ | cytosol | - | g.421.peg.3198 or g.421.peg.1103 | -
14-methyl-3-hydroxy-hexa-decanoyl-ACP hydro-lyase | 14-methyl-3-hydroxy-hexa-decanoyl-ACP -> 14-methyl-trans-hexa-dec-2-enoyl-ACP + H2O | cytosol | - | unknown gene | -
14-methyl-trans-hexa-dec-2-enoyl-ACPNAD+ oxidoreductase (A-specific) | 14-methyl-trans-hexa-dec-2-enoyl-ACP + H+ + NADH -> 14-methyl-hexa-decanoyl-ACP + NAD+ | cytosol | - | unknown gene | -
11-methyl-dodecanoyl-ACPmalonyl-[acyl-carrier-protein] C-acyltransferase (decarboxylating) | 11-methyl-dodecanoyl-ACP + H+ + Malonyl-[acyl-carrier protein] -> 13-methyl-3-oxo-tetra-decanoyl-ACP + acyl carrier protein + CO2 | cytosol | - | (g.421.peg.1849 or g.421.peg.3788) and g.421.peg.1248 | -
13-methyl-3-oxo-tetra-decanoyl-ACPNADP+ oxidoreductase | 13-methyl-3-oxo-tetra-decanoyl-ACP + H+ + NADPH <-> 13-methyl-3-hydroxy-tetra-decanoyl-ACP + NADP+ | cytosol | - | g.421.peg.3198 or g.421.peg.1103 | -
13-methyl-3-hydroxy-tetra-decanoyl-ACP hydro-lyase | 13-methyl-3-hydroxy-tetra-decanoyl-ACP -> 13-methyl-trans-tetra-dec-2-enoyl-ACP + H2O | cytosol | - | unknown gene | -
13-methyl-trans-tetra-dec-2-enoyl-ACPNAD+ oxidoreductase (A-specific) | 13-methyl-trans-tetra-dec-2-enoyl-ACP + H+ + NADH -> 13-methyl-tetra-decanoyl-ACP + NAD+ | cytosol | - | unknown gene | -
13-methyl-tetra-decanoyl-ACPmalonyl-[acyl-carrier-protein] C-acyltransferase (decarboxylating) | 13-methyl-tetra-decanoyl-ACP + H+ + Malonyl-[acyl-carrier protein] -> 15-methyl-3-oxo-hexa-decanoyl-ACP + acyl carrier protein + CO2 | cytosol | - | (g.421.peg.3788 or g.421.peg.1849) and g.421.peg.1248 | -
15-methyl-3-oxo-hexa-decanoyl-ACPNADP+ oxidoreductase | 15-methyl-3-oxo-hexa-decanoyl-ACP + H+ + NADPH <-> 15-methyl-3-hydroxy-hexa-decanoyl-ACP + NADP+ | cytosol | - | g.421.peg.3198 or g.421.peg.1103 | -
15-methyl-3-hydroxy-hexa-decanoyl-ACP hydro-lyase | 15-methyl-3-hydroxy-hexa-decanoyl-ACP -> 15-methyl-trans-hexa-dec-2-enoyl-ACP + H2O | cytosol | - | unknown gene | -
15-methyl-trans-hexa-dec-2-enoyl-ACPNAD+ oxidoreductase (A-specific) | 15-methyl-trans-hexa-dec-2-enoyl-ACP + H+ + NADH -> 15-methyl-hexa-decanoyl-ACP + NAD+ | cytosol | - | unknown gene | -
3-oxoacyl-[acyl-carrier-protein] synthase (n-C12:0) | Decanoyl-ACP (n-C10:0ACP) + H+ + Malonyl-[acyl-carrier protein] -> 3-Oxododecanoyl-[acyl-carrier protein] + acyl carrier protein + CO2 | cytosol | 2.3.1.86 | (g.421.peg.1248 and (g.421.peg.1849 or g.421.peg.3788)) or g.421.peg.1037 | -
3-oxoacyl-[acyl-carrier-protein] reductase (n-C12:0) | 3-Oxododecanoyl-[acyl-carrier protein] + H+ + NADPH <-> (R)-3-Hydroxydodecanoyl-[acyl-carrier protein] + NADP+ | cytosol | 1.1.1.100, 2.3.1.-, 2.3.1.85 | g.421.peg.3198 or g.421.peg.1103 | -
3-hydroxyacyl-[acyl-carrier-protein] dehydratase (n-C12:0) | (R)-3-Hydroxydodecanoyl-[acyl-carrier protein] -> H2O + trans-Dodec-2-enoyl-[acyl-carrier protein] | cytosol | 2.3.1.-, 2.3.1.85, 2.3.1.86 | g.421.peg.648 or g.421.peg.648 | -
3-oxoacyl-[acyl-carrier-protein] synthase (n-C12:1) | cis-dec-3-enoyl-[acyl-carrier protein] (n-C10:1) + H+ + Malonyl-[acyl-carrier protein] -> 3-oxo-cis-dodec-5-enoyl-[acyl-carrier protein] + acyl carrier protein + CO2 | cytosol | 2.3.1.41 | - | -
12-methyl-tridecanoyl-ACPmalonyl-[acyl-carrier-protein] C-acyltransferase (decarboxylating) | 12-methyl-tridecanoyl-ACP + H+ + Malonyl-[acyl-carrier protein] -> 14-methyl-3-oxo-pentadecanoyl-ACP + acyl carrier protein + CO2 | cytosol | - | g.421.peg.1248 and (g.421.peg.1849 or g.421.peg.3788) | -
14-methyl-3-oxo-pentadecanoyl-ACPNADP+ oxidoreductase | 14-methyl-3-oxo-pentadecanoyl-ACP + H+ + NADPH <-> 14-methyl-3-hydroxy-pentadecanoyl-ACP + NADP+ | cytosol | - | g.421.peg.1103 or g.421.peg.3198 | -
3-oxoacyl-[acyl-carrier-protein] synthase (n-C16:0) | H+ + Malonyl-[acyl-carrier protein] + Myristoyl-ACP (n-C14:0ACP) -> 3-Oxohexadecanoyl-[acyl-carrier protein] + acyl carrier protein + CO2 | cytosol | 2.3.1.86 | (g.421.peg.1248 and (g.421.peg.3788 or g.421.peg.1849)) or g.421.peg.1037 | -
3-oxoacyl-[acyl-carrier-protein] reductase (n-C16:0) | 3-Oxohexadecanoyl-[acyl-carrier protein] + H+ + NADPH <-> R-3-hydroxypalmitoyl-[acyl-carrier protein] + NADP+ | cytosol | 1.1.1.100, 2.3.1.-, 2.3.1.85 | g.421.peg.3198 or g.421.peg.1103 | -
3-hydroxyacyl-[acyl-carrier-protein] dehydratase (n-C16:0) | R-3-hydroxypalmitoyl-[acyl-carrier protein] -> H2O + trans-Hexadec-2-enoyl-[acyl-carrier protein] | cytosol | 2.3.1.-, 2.3.1.85, 2.3.1.86 | g.421.peg.648 | -
3-oxoacyl-[acyl-carrier-protein] synthase (n-C16:1) | H+ + Malonyl-[acyl-carrier protein] + cis-tetradec-7-enoyl-[acyl-carrier protein] (n-C14:1) -> 3-oxo-cis-palm-9-eoyl-[acyl-carrier protein] + acyl carrier protein + CO2 | cytosol | 2.3.1.41 | - | -
3-oxoacyl-[acyl-carrier-protein] synthase (n-C18:0) | H+ + Malonyl-[acyl-carrier protein] + Palmitoyl-ACP (n-C16:0ACP) -> 3-Oxooctadecanoyl-[acyl-carrier protein] + acyl carrier protein + CO2 | cytosol | 2.3.1.41 | (g.421.peg.3788 or g.421.peg.1849) and g.421.peg.1248 | -
3-oxoacyl-[acyl-carrier-protein] reductase (n-C18:0) | 3-Oxooctadecanoyl-[acyl-carrier protein] + H+ + NADPH <-> (R)-3-Hydroxyoctadecanoyl-[acyl-carrier protein] + NADP+ | cytosol | 1.1.1.100 | g.421.peg.3198 or g.421.peg.1103 | -
3-hydroxyacyl-[acyl-carrier-protein] dehydratase (n-C18:0) | (R)-3-Hydroxyoctadecanoyl-[acyl-carrier protein] -> H2O + trans-octadec-2-enoyl-[acyl-carrier protein] | cytosol | 2.3.1.-, 4.2.1.-, 4.2.1.61 | - | -
3-oxoacyl-[acyl-carrier-protein] synthase (n-C18:1) | H+ + cis-hexadec-9-enoyl-[acyl-carrier protein] (n-C16:1) + Malonyl-[acyl-carrier protein] -> 3-oxo-cis-vacc-11-enoyl-[acyl-carrier protein] + acyl carrier protein + CO2 | cytosol | 2.3.1.179 | - | -
2-methylpropionyl-ACPmalonyl-[acyl-carrier-protein] C-acyltransferase (decarboxylating) | 2-methylpropionyl-ACP,isobutyryl-ACP + H+ + Malonyl-[acyl-carrier protein] -> 4-methyl-3-oxo-pentanoyl-ACP + acyl carrier protein + CO2 | cytosol | - | (g.421.peg.1849 or g.421.peg.3788) and g.421.peg.1248 | -
4-methyl-3-oxo-pentanoyl-ACPNADP+ oxidoreductase | 4-methyl-3-oxo-pentanoyl-ACP + H+ + NADPH <-> 4-methyl-3-hydroxy-pentanoyl-ACP + NADP+ | cytosol | - | g.421.peg.3198 or g.421.peg.1103 | -
3-methylbutanoyl-ACPmalonyl-[acyl-carrier-protein] C-acyltransferase (decarboxylating) | 3-methylbutanoyl-ACP,isovaleryl-ACP + H+ + Malonyl-[acyl-carrier protein] -> 5-methyl-3-oxo-hexanoyl-ACP + acyl carrier protein + CO2 | cytosol | - | (g.421.peg.1849 or g.421.peg.3788) and g.421.peg.1248 | -
5-methyl-3-oxo-hexanoyl-ACPNADP+ oxidoreductase | 5-methyl-3-oxo-hexanoyl-ACP + H+ + NADPH <-> 5-methyl-3-hydroxy-hexanoyl-ACP + NADP+ | cytosol | - | g.421.peg.1103 or g.421.peg.3198 | -
5-methyl-3-hydroxy-hexanoyl-ACP hydro-lyase | 5-methyl-3-hydroxy-hexanoyl-ACP -> 5-methyl-trans-hex-2-enoyl-ACP + H2O | cytosol | - | unknown gene | -
5mthex2eACP[c][e]:nad[c]P+ oxidoreductase (A-specific) | 5-methyl-trans-hex-2-enoyl-ACP + H+ + NADPH -> 5-methyl-hexanoyl-ACP + NADP+ | cytosol | - | unknown gene | -
5-methyl-hexanoyl-ACPmalonyl-[acyl-carrier-protein] C-acyltransferase (decarboxylating) | 5-methyl-hexanoyl-ACP + H+ + Malonyl-[acyl-carrier protein] -> 7-methyl-3-oxo-octanoyl-ACP + acyl carrier protein + CO2 | cytosol | - | (g.421.peg.1849 or g.421.peg.3788) and g.421.peg.1248 | -
7-methyl-3-oxo-octanoyl-ACPNADP+ oxidoreductase | 7-methyl-3-oxo-octanoyl-ACP + H+ + NADPH <-> 7-methyl-3-hydroxy-octanoyl-ACP + NADP+ | cytosol | - | g.421.peg.1103 or g.421.peg.3198 | -
7-methyl-3-hydroxy-octanoyl-ACP hydro-lyase | 7-methyl-3-hydroxy-octanoyl-ACP -> 7-methyl-trans-oct-2-enoyl-ACP + H2O | cytosol | - | unknown gene | -
7-methyl-trans-oct-2-enoyl-ACPNAD+ oxidoreductase (A-specific) | 7-methyl-trans-oct-2-enoyl-ACP + H+ + NADH -> 7-methyl-octanoyl-ACP + NAD+ | cytosol | - | unknown gene | -
7-methyl-octanoyl-ACPmalonyl-[acyl-carrier-protein] C-acyltransferase (decarboxylating) | 7-methyl-octanoyl-ACP + H+ + Malonyl-[acyl-carrier protein] -> 9-methyl-3-oxo-decanoyl-ACP + acyl carrier protein + CO2 | cytosol | - | g.421.peg.1248 and (g.421.peg.3788 or g.421.peg.1849) | -
9-methyl-3-oxo-decanoyl-ACPNADP+ oxidoreductase | 9-methyl-3-oxo-decanoyl-ACP + H+ + NADPH <-> 9-methyl-3-hydroxy-decanoyl-ACP + NADP+ | cytosol | - | g.421.peg.1103 or g.421.peg.3198 | -
9-methyl-3-hydroxy-decanoyl-ACP hydro-lyase | 9-methyl-3-hydroxy-decanoyl-ACP -> 9-methyl-trans-dec-2-enoyl-ACP + H2O | cytosol | - | unknown gene | -
9-methyl-trans-dec-2-enoyl-ACPNAD+ oxidoreductase (A-specific) | 9-methyl-trans-dec-2-enoyl-ACP + H+ + NADH -> 9-methyl-decanoyl-ACP + NAD+ | cytosol | - | unknown gene | -
9-methyl-decanoyl-ACPmalonyl-[acyl-carrier-protein] C-acyltransferase (decarboxylating) | 9-methyl-decanoyl-ACP + H+ + Malonyl-[acyl-carrier protein] -> 11-methyl-3-oxo-dodecanoyl-ACP + acyl carrier protein + CO2 | cytosol | - | (g.421.peg.1849 or g.421.peg.3788) and g.421.peg.1248 | -
11-methyl-3-oxo-dodecanoyl-ACPNADP+ oxidoreductase | 11-methyl-3-oxo-dodecanoyl-ACP + H+ + NADPH <-> 11-methyl-3-hydroxy-dodecanoyl-ACP + NADP+ | cytosol | - | g.421.peg.1103 or g.421.peg.3198 | -
11-methyl-3-hydroxy-dodecanoyl-ACP hydro-lyase | 11-methyl-3-hydroxy-dodecanoyl-ACP -> 11-methyl-trans-dodec-2-enoyl-ACP + H2O | cytosol | - | unknown gene | -
11-methyl-trans-dodec-2-enoyl-ACPNAD+ oxidoreductase (A-specific) | 11-methyl-trans-dodec-2-enoyl-ACP + H+ + NADH -> 11-methyl-dodecanoyl-ACP + NAD+ | cytosol | - | unknown gene | -
4-methyl-3-oxo-hexanoyl-ACPmalonyl-[acyl-carrier-protein] C-acyltransferase (decarboxylating) | 2-methylbutanoyl-ACP,2-methylbutyryl-ACP + H+ + Malonyl-[acyl-carrier protein] -> 4-methyl-3-oxo-hexanoyl-ACP + acyl carrier protein + CO2 | cytosol | - | (g.421.peg.1849 or g.421.peg.3788) and g.421.peg.1248 | -
4-methyl-3-oxo-hexanoyl-ACPNADP+ oxidoreductase | 4-methyl-3-oxo-hexanoyl-ACP + H+ + NADPH <-> 4-methyl-3-hydroxy-hexanoyl-ACP + NADP+ | cytosol | - | g.421.peg.1103 or g.421.peg.3198 | -
4-methyl-3-hydroxy-hexanoyl-ACP hydro-lyase | 4-methyl-3-hydroxy-hexanoyl-ACP -> 4-methyl-trans-hex-2-enoyl-ACP + H2O | cytosol | - | unknown gene | -
4mthex2eACP[c][e]:nad[c]P+ oxidoreductase (A-specific) | 4-methyl-trans-hex-2-enoyl-ACP + H+ + NADPH -> 4-methyl-hexanoyl-ACP + NADP+ | cytosol | - | unknown gene | -
4-methyl-hexanoyl-ACPmalonyl-[acyl-carrier-protein] C-acyltransferase (decarboxylating) | 4-methyl-hexanoyl-ACP + H+ + Malonyl-[acyl-carrier protein] -> 6-methyl-3-oxo-octanoyl-ACP + acyl carrier protein + CO2 | cytosol | - | (g.421.peg.1849 or g.421.peg.3788) and g.421.peg.1248 | -
6-methyl-3-oxo-octanoyl-ACPNADP+ oxidoreductase | 6-methyl-3-oxo-octanoyl-ACP + H+ + NADPH <-> 6-methyl-3-hydroxy-octanoyl-ACP + NADP+ | cytosol | - | g.421.peg.3198 or g.421.peg.1103 | -
6-methyl-3-hydroxy-octanoyl-ACP hydro-lyase | 6-methyl-3-hydroxy-octanoyl-ACP -> 6-methyl-trans-oct-2-enoyl-ACP + H2O | cytosol | - | unknown gene | -
6-methyl-trans-oct-2-enoyl-ACPNAD+ oxidoreductase (A-specific) | 6-methyl-trans-oct-2-enoyl-ACP + H+ + NADH -> 6-methyl-octanoyl-ACP + NAD+ | cytosol | - | unknown gene | -
6-methyl-octanoyl-ACPmalonyl-[acyl-carrier-protein] C-acyltransferase (decarboxylating) | 6-methyl-octanoyl-ACP + H+ + Malonyl-[acyl-carrier protein] -> 8-methyl-3-oxo-decanoyl-ACP + acyl carrier protein + CO2 | cytosol | - | (g.421.peg.1849 or g.421.peg.3788) and g.421.peg.1248 | -
8-methyl-3-oxo-decanoyl-ACPNADP+ oxidoreductase | 8-methyl-3-oxo-decanoyl-ACP + H+ + NADPH <-> 8-methyl-3-hydroxy-decanoyl-ACP + NADP+ | cytosol | - | g.421.peg.3198 or g.421.peg.1103 | -
8-methyl-3-hydroxy-decanoyl-ACP hydro-lyase | 8-methyl-3-hydroxy-decanoyl-ACP -> 8-methyl-trans-dec-2-enoyl-ACP + H2O | cytosol | - | unknown gene | -
8-methyl-trans-dec-2-enoyl-ACPNAD+ oxidoreductase (A-specific) | 8-methyl-trans-dec-2-enoyl-ACP + H+ + NADH -> 8-methyl-decanoyl-ACP + NAD+ | cytosol | - | unknown gene | -
8-methyl-decanoyl-ACPmalonyl-[acyl-carrier-protein] C-acyltransferase (decarboxylating) | 8-methyl-decanoyl-ACP + H+ + Malonyl-[acyl-carrier protein] -> 10-methyl-3-oxo-dodecanoyl-ACP + acyl carrier protein + CO2 | cytosol | - | (g.421.peg.3788 or g.421.peg.1849) and g.421.peg.1248 | -
10-methyl-3-oxo-dodecanoyl-ACPNADP+ oxidoreductase | 10-methyl-3-oxo-dodecanoyl-ACP + H+ + NADPH <-> 10-methyl-3-hydroxy-dodecanoyl-ACP + NADP+ | cytosol | - | g.421.peg.1103 or g.421.peg.3198 | -
10-methyl-3-hydroxy-dodecanoyl-ACP hydro-lyase | 10-methyl-3-hydroxy-dodecanoyl-ACP -> 10-methyl-trans-dodec-2-enoyl-ACP + H2O | cytosol | - | unknown gene | -
10-methyl-trans-dodec-2-enoyl-ACPNAD+ oxidoreductase (A-specific) | 10-methyl-trans-dodec-2-enoyl-ACP + H+ + NADH -> 10-methyl-dodecanoyl-ACP + NAD+ | cytosol | - | unknown gene | -
4-methyl-pentanoyl-ACPmalonyl-[acyl-carrier-protein] C-acyltransferase (decarboxylating) | 4-methyl-pentanoyl-ACP + H+ + Malonyl-[acyl-carrier protein] -> 6-methyl-3-oxo-heptanoyl-ACP + acyl carrier protein + CO2 | cytosol | - | g.421.peg.1248 and (g.421.peg.1849 or g.421.peg.3788) | -
6-methyl-3-oxo-heptanoyl-ACPNADP+ oxidoreductase | 6-methyl-3-oxo-heptanoyl-ACP + H+ + NADPH <-> 6-methyl-3-hydroxy-heptanoyl-ACP + NADP+ | cytosol | - | g.421.peg.1103 or g.421.peg.3198 | -
3-oxoacyl-[acyl-carrier-protein] synthase (n-C6:0) | Butyryl-ACP (n-C4:0ACP) + H+ + Malonyl-[acyl-carrier protein] -> 3-Oxohexanoyl-[acyl-carrier protein] + acyl carrier protein + CO2 | cytosol | 2.3.1.86 | ((g.421.peg.3788 or g.421.peg.1849) and g.421.peg.1248) or g.421.peg.1037 | -
3-oxoacyl-[acyl-carrier-protein] reductase (n-C6:0) | 3-Oxohexanoyl-[acyl-carrier protein] + H+ + NADPH <-> (R)-3-Hydroxyhexanoyl-[acyl-carrier protein] + NADP+ | cytosol | 1.1.1.100, 2.3.1.-, 2.3.1.85 | g.421.peg.1103 or g.421.peg.3198 | -
3-hydroxyacyl-[acyl-carrier-protein] dehydratase (n-C6:0) | (R)-3-Hydroxyhexanoyl-[acyl-carrier protein] -> H2O + trans-Hex-2-enoyl-[acyl-carrier protein] | cytosol | 2.3.1.-, 2.3.1.85, 2.3.1.86 | g.421.peg.648 | -
6-methyl-heptanoyl-ACPmalonyl-[acyl-carrier-protein] C-acyltransferase (decarboxylating) | 6-methyl-heptanoyl-ACP + H+ + Malonyl-[acyl-carrier protein] -> 8-methyl-3-oxo-nonanoyl-ACP + acyl carrier protein + CO2 | cytosol | - | g.421.peg.1248 and (g.421.peg.3788 or g.421.peg.1849) | -
8-methyl-3-oxo-nonanoyl-ACPNADP+ oxidoreductase | 8-methyl-3-oxo-nonanoyl-ACP + H+ + NADPH <-> 8-methyl-3-hydroxy-nonanoyl-ACP + NADP+ | cytosol | - | g.421.peg.3198 or g.421.peg.1103 | -
3-oxoacyl-[acyl-carrier-protein] synthase (n-C8:0) | H+ + Hexanoyl-ACP (n-C6:0ACP) + Malonyl-[acyl-carrier protein] -> 3-Oxooctanoyl-[acyl-carrier protein] + acyl carrier protein + CO2 | cytosol | 2.3.1.86 | ((g.421.peg.3788 or g.421.peg.1849) and g.421.peg.1248) or g.421.peg.1037 | -
3-oxoacyl-[acyl-carrier-protein] reductase (n-C8:0) | 3-Oxooctanoyl-[acyl-carrier protein] + H+ + NADPH <-> (R)-3-Hydroxyoctanoyl-[acyl-carrier protein] + NADP+ | cytosol | 1.1.1.100, 2.3.1.-, 2.3.1.85 | g.421.peg.1103 or g.421.peg.3198 | -
3-hydroxyacyl-[acyl-carrier-protein] dehydratase (n-C8:0) | (R)-3-Hydroxyoctanoyl-[acyl-carrier protein] -> H2O + trans-Oct-2-enoyl-[acyl-carrier protein] | cytosol | 2.3.1.-, 2.3.1.85, 2.3.1.86 | g.421.peg.648 | -
8-methyl-nonanoyl-ACPmalonyl-[acyl-carrier-protein] C-acyltransferase (decarboxylating) | 8-methyl-nonanoyl-ACP + H+ + Malonyl-[acyl-carrier protein] -> 10-methyl-3-oxo-undecanoyl-ACP + acyl carrier protein + CO2 | cytosol | - | (g.421.peg.1849 or g.421.peg.3788) and g.421.peg.1248 | -
10-methyl-3-oxo-undecanoyl-ACPNADP+ oxidoreductase | 10-methyl-3-oxo-undecanoyl-ACP + H+ + NADPH <-> 10-methyl-3-hydroxy-undecanoyl-ACP + NADP+ | cytosol | - | g.421.peg.1103 or g.421.peg.3198 | -
beta-ketoacyl-ACP synthase | Acetyl-ACP + H+ + Malonyl-[acyl-carrier protein] -> acyl carrier protein + Acetoacetyl-ACP + CO2 | cytosol | 2.3.1.-, 2.3.1.179, 2.3.1.180 | (g.421.peg.1248 and (g.421.peg.1849 or g.421.peg.3788)) or g.421.peg.1037 | -
3-oxoacyl-[acyl-carrier-protein] reductase (n-C4:0) | Acetoacetyl-ACP + H+ + NADPH <-> (3R)-3-Hydroxyacyl-[acyl-carrier protein] + NADP+ | cytosol | 1.1.1.100 | g.421.peg.3198 or g.421.peg.1103 | -
3-hydroxyacyl-[acyl-carrier-protein] dehydratase (n-C4:0) | (3R)-3-Hydroxyacyl-[acyl-carrier protein] -> But-2-enoyl-[acyl-carrier protein] + H2O | cytosol | 4.2.1.58 | g.421.peg.648 | -
3-hydroxy-palmetoyl-ACP synthesis | 2 H+ + Malonyl-[acyl-carrier protein] + Myristoyl-ACP (n-C14:0ACP) + NADPH -> R-3-hydroxypalmitoyl-[acyl-carrier protein] + acyl carrier protein + CO2 + NADP+ | cytosol | - | - | -
3-hydroxyacyl-[acyl-carrier-protein] dehydratase (n-C14:1) | (R)-3-hydroxy-cis-myristol-7-eoyl-[acyl-carrier protein] -> H2O + trans-3-cis-7-myristoleoyl-[acyl-carrier protein] | cytosol | 4.2.1.61 | - | -
3-hydroxyacyl-[acyl-carrier-protein] dehydratase (n-C16:1) | (R)-3-hydroxy-cis-palm-9-eoyl-[acyl-carrier protein] -> H2O + trans-3-cis-9-palmitoleoyl-[acyl-carrier protein] | cytosol | 4.2.1.61 | - | -
enoyl-[acyl-carrier-protein] reductase (NADH) (n-C16:1) | H+ + NADH + trans-3-cis-9-palmitoleoyl-[acyl-carrier protein] -> cis-hexadec-9-enoyl-[acyl-carrier protein] (n-C16:1) + NAD+ | cytosol | 1.3.1.9 | - | -
3-hydroxyacyl-[acyl-carrier-protein] dehydratase (n-C18:1) | (R)-3-hydroxy-cis-vacc-11-enoyl-[acyl-carrier protein] -> H2O + trans-3-cis-11-vacceoyl-[acyl-carrier protein] | cytosol | 4.2.1.61 | - | -
enoyl-[acyl-carrier-protein] reductase (NADH) (n-C18:1) | H+ + NADH + trans-3-cis-11-vacceoyl-[acyl-carrier protein] -> NAD+ + cis-octadec-11-enoyl-[acyl-carrier protein] (n-C18:1) | cytosol | 1.3.1.9 | - | -
3-hydroxyacyl-CoA dehydratase (3-hydroxyisobutyryl-CoA) | 2-Methylprop-2-enoyl-CoA + H2O -> (S)-3-Hydroxyisobutyryl-CoA | cytosol | 4.2.1.17 | (g.421.peg.2769 or g.421.peg.3102 or g.421.peg.2642 or g.421.peg.3080) or (g.421.peg.1264 or g.421.peg.2572) | -
2-Methylprop-2-enoyl-CoA (2-Methylbut-2-enoyl-CoA) | 2-methylcrotonoyl-CoA(4-) + H2O <-> (2S,3S)-3-hydroxy-2-methylbutanoyl-CoA(4-) | cytosol | - | (g.421.peg.2572 or g.421.peg.1264) or (g.421.peg.2769 or g.421.peg.3102 or g.421.peg.2642 or g.421.peg.3080) | -
3-hydroxyacyl-CoA dehydrogenase (2-Methylacetoacetyl-CoA) | (2S,3S)-3-hydroxy-2-methylbutanoyl-CoA(4-) + NAD+ <-> 2-methylacetoacetyl-CoA(4-) + H+ + NADH | cytosol | 1.1.1.178, 1.1.1.35 | ((g.421.peg.3080 or g.421.peg.2642 or g.421.peg.3102 or g.421.peg.2769) and (g.421.peg.1264 or g.421.peg.2572)) or (g.421.peg.2572 or g.421.peg.1264) | -
fatty-acid--CoA ligase (tetradecanoate) | ATP + CoA + tetradecanoate (n-C14:0) <-> AMP + Diphosphate + Tetradecanoyl-CoA (n-C14:0CoA) | cytosol | - | g.421.peg.2408 or g.421.peg.3241 or g.421.peg.148 or g.421.peg.1124 or g.421.peg.713 or g.421.peg.767 or g.421.peg.4098 | -
fatty-acid--CoA ligase (hexadecanoate) | ATP + CoA + Hexadecanoate (n-C16:0) <-> AMP + Palmitoyl-CoA (n-C16:0CoA) + Diphosphate | cytosol | 6.2.1.3 | g.421.peg.713 or g.421.peg.767 or g.421.peg.148 or g.421.peg.3241 or g.421.peg.1124 or g.421.peg.4098 or g.421.peg.2408 | -
Fatty-Acid- Coenzyme A Ligase (Hexadecenoate) | ATP + CoA + Hexadecenoate (n-C16:1) <-> AMP + Hexadecenoyl-CoA (n-C16:1CoA) + Diphosphate | cytosol | - | g.421.peg.767 or g.421.peg.713 or g.421.peg.148 or g.421.peg.1124 or g.421.peg.3241 or g.421.peg.4098 or g.421.peg.2408 | -
fatty-acid--CoA ligase (octadecanoate) | ATP + CoA + octadecanoate (n-C18:0) <-> AMP + Diphosphate + Stearoyl-CoA (n-C18:0CoA) | cytosol | 6.2.1.3 | g.421.peg.4098 or g.421.peg.148 or g.421.peg.3241 or g.421.peg.1124 or g.421.peg.713 or g.421.peg.767 or g.421.peg.2408 | -
fatty-acid--CoA ligase (octadecenoate) | ATP + CoA + octadecenoate (n-C18:1) <-> AMP + Octadecenoyl-CoA (n-C18:1CoA) + Diphosphate | cytosol | - | g.421.peg.4098 or g.421.peg.767 or g.421.peg.713 or g.421.peg.1124 or g.421.peg.148 or g.421.peg.3241 or g.421.peg.2408 | -
fatty-acid--CoA ligase (ANTEISO15) | ATP + CoA + Fatty acid (Anteiso-C15:0) <-> fa4coa,Anteiso-C15:0 CoA Anteisopentadecanoyl-CoA + AMP + Diphosphate | cytosol | - | g.421.peg.2408 or g.421.peg.4098 or g.421.peg.148 or g.421.peg.1124 or g.421.peg.3241 or g.421.peg.767 or g.421.peg.713 | -
fatty-acid--CoA ligase (ANTEISO17) | ATP + CoA + Fatty acid (Anteiso-C17:0) <-> fa12coa,Anteiso-C17:0 CoA Anteisoheptadecanoyl-CoA + AMP + Diphosphate | cytosol | - | g.421.peg.1124 or g.421.peg.148 or g.421.peg.3241 or g.421.peg.713 or g.421.peg.767 or g.421.peg.4098 or g.421.peg.2408 | -
fatty-acid--CoA ligase (ISO14) | ATP + CoA + Fatty acid (Iso-C14:0) <-> AMP + fa1coa,Iso-C14:0 CoA Isotetradecanoyl-CoA + Diphosphate | cytosol | - | g.421.peg.713 or g.421.peg.767 or g.421.peg.148 or g.421.peg.3241 or g.421.peg.1124 or g.421.peg.4098 or g.421.peg.2408 | -
fatty-acid--CoA ligase (ISO15) | ATP + CoA + Fatty acid (Iso-C15:0) <-> AMP + fa3coa,Iso-C15:0 CoA Isopentadecanoyl-CoA + Diphosphate | cytosol | - | g.421.peg.148 or g.421.peg.1124 or g.421.peg.3241 or g.421.peg.767 or g.421.peg.713 or g.421.peg.4098 or g.421.peg.2408 | -
fatty-acid--CoA ligase (ISO16) | ATP + CoA + Fatty acid (iso-C16:0) <-> AMP + fa6coa,Iso-C16:0 CoA Isohexadecanoyl-CoA + Diphosphate | cytosol | - | g.421.peg.2408 or g.421.peg.148 or g.421.peg.1124 or g.421.peg.3241 or g.421.peg.713 or g.421.peg.767 or g.421.peg.4098 | -
fatty-acid--CoA ligase (ISO17) | ATP + CoA + Fatty acid (Iso-C17:0) <-> AMP + fa11coa, Iso-C17:0 CoA Isoheptadecanoyl-CoA + Diphosphate | cytosol | - | g.421.peg.4098 or g.421.peg.148 or g.421.peg.3241 or g.421.peg.1124 or g.421.peg.713 or g.421.peg.767 or g.421.peg.2408 | -
3-hydroxyacyl-CoA dehydrogenase (acetoacetyl-CoA) | Acetoacetyl-CoA + H+ + NADH <-> (S)-3-hydroxybutanoyl-CoA(4-) + NAD+ | cytosol | 1.1.1.35 | ((g.421.peg.1264 or g.421.peg.2572) and (g.421.peg.3080 or g.421.peg.2769 or g.421.peg.3102 or g.421.peg.2642)) or (g.421.peg.2572 or g.421.peg.1264) | -
3-hydroxyacyl-CoA dehydratase (3-hydroxybutanoyl-CoA) | (S)-3-hydroxybutanoyl-CoA(4-) <-> crotonoyl-CoA(4-) + H2O | cytosol | 4.2.1.150, 4.2.1.17, 4.2.1.55 | g.421.peg.2572 or g.421.peg.1264 | -
3-hydroxyacyl-CoA dehydrogenase (3-oxohexanoyl-CoA) | 3-Oxohexanoyl-CoA + H+ + NADH <-> (S)-3-Hydroxyhexanoyl-CoA + NAD+ | cytosol | 1.1.1.211, 1.1.1.35 | ((g.421.peg.2572 or g.421.peg.1264) and (g.421.peg.3080 or g.421.peg.2642 or g.421.peg.3102 or g.421.peg.2769)) or (g.421.peg.1264 or g.421.peg.2572) | -
3-hydroxyacyl-CoA dehydrogenase (3-oxooctanoyl-CoA) | 3-Oxooctanoyl-CoA + H+ + NADH <-> (S)-3-Hydroxyoctanoyl-CoA + NAD+ | cytosol | 1.1.1.211, 1.1.1.35 | ((g.421.peg.1264 or g.421.peg.2572) and (g.421.peg.2769 or g.421.peg.3102 or g.421.peg.2642 or g.421.peg.3080)) or (g.421.peg.1264 or g.421.peg.2572) | -
3-hydroxyacyl-CoA dehydratase (3-hydroxyoctanoyl-CoA) | (S)-3-Hydroxyoctanoyl-CoA <-> H2O + trans-Oct-2-enoyl-CoA | cytosol | 4.2.1.17, 4.2.1.74 | g.421.peg.1264 or g.421.peg.2572 | -
3-hydroxyacyl-CoA dehydrogenase (3-oxodecanoyl-CoA) | 3-Oxodecanoyl-CoA + H+ + NADH <-> (S)-3-Hydroxydecanoyl-CoA + NAD+ | cytosol | 1.1.1.211, 1.1.1.35 | ((g.421.peg.1264 or g.421.peg.2572) and (g.421.peg.2769 or g.421.peg.3102 or g.421.peg.2642 or g.421.peg.3080)) or (g.421.peg.1264 or g.421.peg.2572) | -
3-hydroxyacyl-CoA dehydratase (3-hydroxydecanoyl-CoA) | (S)-3-Hydroxydecanoyl-CoA <-> trans-Dec-2-enoyl-CoA + H2O | cytosol | 4.2.1.17, 4.2.1.74 | g.421.peg.2572 or g.421.peg.1264 | -
3-hydroxyacyl-CoA dehydrogenase (3-oxododecanoyl-CoA) | 3-Oxododecanoyl-CoA + H+ + NADH <-> (S)-3-Hydroxydodecanoyl-CoA + NAD+ | cytosol | 1.1.1.211, 1.1.1.35 | ((g.421.peg.2769 or g.421.peg.3102 or g.421.peg.2642 or g.421.peg.3080) and (g.421.peg.1264 or g.421.peg.2572)) or (g.421.peg.1264 or g.421.peg.2572) | -
3-hydroxyacyl-CoA dehydratase (3-hydroxydodecanoyl-CoA) | (S)-3-Hydroxydodecanoyl-CoA <-> trans-Dodec-2-enoyl-CoA + H2O | cytosol | 4.2.1.17, 4.2.1.74 | g.421.peg.1264 or g.421.peg.2572 | -
3-hydroxyacyl-CoA dehydrogenase (3-oxotetradecanoyl-CoA) | 3-Oxotetradecanoyl-CoA + H+ + NADH <-> (S)-3-Hydroxytetradecanoyl-CoA + NAD+ | cytosol | 1.1.1.211, 1.1.1.35 | ((g.421.peg.1264 or g.421.peg.2572) and (g.421.peg.3080 or g.421.peg.2769 or g.421.peg.2642 or g.421.peg.3102)) or (g.421.peg.2572 or g.421.peg.1264) | -
3-hydroxyacyl-CoA dehydratase (3-hydroxytetradecanoyl-CoA) | (S)-3-Hydroxytetradecanoyl-CoA <-> H2O + trans-Tetradec-2-enoyl-CoA | cytosol | 4.2.1.17, 4.2.1.74 | g.421.peg.1264 or g.421.peg.2572 | -
3-hydroxyacyl-CoA dehydrogenase (3-oxohexadecanoyl-CoA) | 3-oxopalmitoyl-CoA(4-) + H+ + NADH <-> (S)-3-Hydroxyhexadecanoyl-CoA + NAD+ | cytosol | 1.1.1.211, 1.1.1.35 | ((g.421.peg.2572 or g.421.peg.1264) and (g.421.peg.3080 or g.421.peg.3102 or g.421.peg.2642 or g.421.peg.2769)) or (g.421.peg.1264 or g.421.peg.2572) | -
3-hydroxyacyl-CoA dehydratase (3-hydroxyhexadecanoyl-CoA) | (S)-3-Hydroxyhexadecanoyl-CoA <-> H2O + trans-Hexadec-2-enoyl-CoA | cytosol | 4.2.1.17, 4.2.1.74 | g.421.peg.1264 or g.421.peg.2572 | -
3-hydroxyadipyl-CoA dehydrogenase (NADH) | (3S)-3-Hydroxyadipyl-CoA + NAD+ -> H+ + NADH + 3-Oxoadipyl-CoA | cytosol | 1.1.1.157, 1.1.1.35 | ((g.421.peg.3102 or g.421.peg.2642 or g.421.peg.2769 or g.421.peg.3080) and (g.421.peg.1264 or g.421.peg.2572)) or (g.421.peg.2572 or g.421.peg.1264) | -